iAsp (maureencarey/paradigm): Cysteine Metabolism
Organism: an organism or community that the file does not name
12 reactions.
The model file names no subsystems; reactions are grouped by the subsystem or pathway that their identifiers have in BiGG, VMH, KEGG or MetaCyc, so a group may be only a fragment of its pathway.

1. Alanyl aminopeptidase (cys-gly), EC 3.4.11.1, 3.4.11.2, 3.4.13.18, 3.4.11.23, 3.4.13.-
   Cys Gly + H2O → L-Cysteine + Glycine  (cytoplasm)

2. Cysteine transaminase, EC 2.6.1.3, 2.6.1.1
   2-Oxoglutarate + L-Cysteine → L-Glutamate + Mercaptopyruvate  (cytoplasm)

3. Aspartate aminotransferase, cysteine forming, EC 2.6.1.3, 2.6.1.1
   L-Glutamate + Mercaptopyruvate → 2-Oxoglutarate + L-Cysteine  (cytoplasm)

4. L-Cysteate:2-oxoglutarate aminotransferase, EC 2.6.1.1
   L-Cysteate + 2-Oxoglutarate → 3-Sulfopyruvate + L-Glutamate  (cytoplasm)

5. Aspartate aminotransferase, cysteine forming, mitochondria, EC 2.6.1.3, 2.6.1.1
   L-Glutamate + Mercaptopyruvate → 2-Oxoglutarate + L-Cysteine  (cytoplasm)

6. Aspartate aminotransferase, glutamate forming, EC 2.6.1.1
   3-Sulfino-L-alanine + 2-Oxoglutarate → 3-Sulfinopyruvate + L-Glutamate  (cytoplasm)

7. Aspartate aminotransferase, glutamate forming, mitochondria, EC 2.6.1.1
   3-Sulfino-L-alanine + 2-Oxoglutarate → 3-Sulfinopyruvate + L-Glutamate  (cytoplasm)

8. Sulfate adenyltransferase, EC 2.7.7.4
   ATP + GTP + H2O + Sulfate → Adenosine 5'-phosphosulfate + GDP + Phosphate + Diphosphate  (cytoplasm)

9. Adenylyl-sulfate kinase, EC 2.7.1.25
   Adenosine 5'-phosphosulfate + ATP → ADP + H+ + 3'-Phosphoadenylyl sulfate  (cytoplasm)

10. Phosphoadenylyl-sulfate reductase (thioredoxin), EC 1.8.4.8
   3'-Phosphoadenylyl sulfate + Reduced thioredoxin → 2 H+ + Adenosine 3',5'-bisphosphate + Sulfite + Oxidized thioredoxin  (cytoplasm)

11. 3',5'-bisphosphate nucleotidase, EC 3.1.3.97, 3.1.3.7
   H2O + Adenosine 3',5'-bisphosphate → AMP + Phosphate  (cytoplasm)

12. Sulfite reductase (NADPH2), EC 1.8.1.2
   5 H+ + 3 NADPH + Sulfite → 3 H2O + Hydrogen sulfide + 3 NADP+  (cytoplasm)